AGORA2 Mycobacterium abscessus 4S 0303: Cholesterol metabolism
Organism: Mycobacterium abscessus 4S 0303
3 reactions and 2 genes.
Reactions are grouped by the subsystem they have in other AGORA2 strains.

1. Dimethylallyltranstransferase (DMATT), EC 2.5.1.1
   Dimethylallyl diphosphate + Isopentenyl diphosphate → Geranyl diphosphate + Diphosphate  (cytoplasm)
   Genes: unknown gene and HJ81_RS18405 and unknown genes

2. Geranyltranstransferase (GRTT), EC 2.5.1.10
   Geranyl diphosphate + Isopentenyl diphosphate → Farnesyl diphosphate + Diphosphate  (cytoplasm)
   Genes: HJ81_RS05105 or unknown genes and HJ81_RS18405)

3. Farnesyltranstransferase (FRTT), EC 2.5.1.29
   Farnesyl diphosphate + Isopentenyl diphosphate → 2-trans,6-trans,10-trans-geranylgeranyl diphosphate(3-) + Diphosphate  (cytoplasm)
   Genes: HJ81_RS05105 or HJ81_RS18405